Cardiolipin Biosynthesis CL(20:4(5Z,8Z,11Z,14Z)/18:1(9Z)/20:4(5Z,8Z,11Z,14Z)/22:5(4Z,7Z,10Z,13Z,16Z)) (SMP0095131, PW096152)

Organism: Rattus norvegicus
Category: Metabolic

Summary
Cardiolipin (CL) is an important component of the inner mitochondrial membrane where it constitutes about 20% of the total lipid composition. It is essential for the optimal function of numerous enzymes that are involved in mitochondrial energy metabolism (Wikipedia). Cardiolipin biosynthesis occurs mainly in the mitochondria, but there also exists an alternative synthesis route for CDP-diacylglycerol that takes place in the endoplasmic reticulum. This second route may supplement this pathway. All membrane-localized enzymes are coloured dark green in the image. First, dihydroxyacetone phosphate (or glycerone phosphate) from glycolysis is used by the cytosolic enzyme glycerol-3-phosphate dehydrogenase [NAD(+)] to synthesize sn-glycerol 3-phosphate. Second, the mitochondrial outer membrane enzyme glycerol-3-phosphate acyltransferase esterifies an acyl-group to the sn-1 position of sn-glycerol 3-phosphate to form 1-acyl-sn-glycerol 3-phosphate (lysophosphatidic acid or LPA). Third, the enzyme 1-acyl-sn-glycerol-3-phosphate acyltransferase converts LPA into phosphatidic acid (PA or 1,2-diacyl-sn-glycerol 3-phosphate) by esterifying an acyl-group to the sn-2 position of the glycerol backbone. PA is then transferred to the inner mitochondrial membrane to continue cardiolipin synthesis. Fourth, magnesium-dependent phosphatidate cytidylyltransferase catalyzes the conversion of PA into CDP-diacylglycerol. Fifth, CDP-diacylglycerol--glycerol-3-phosphate 3-phosphatidyltransferase synthesizes phosphatidylglycerophosphate (PGP). Sixth, phosphatidylglycerophosphatase and protein-tyrosine phosphatase dephosphorylates PGP to form phosphatidylglycerol (PG). Last, cardiolipin synthase catalyzes the synthesis of cardiolipin by transferring a phosphatidyl group from a second CDP-diacylglycerol to PG. It requires a divalent metal cation cofactor.

Reactions
1. NADH + Dihydroxyacetone phosphate + Hydrogen Ion => NAD + Glycerol 3-phosphate; catalyst: Glycerol-3-phosphate dehydrogenase [NAD(+)], cytoplasmic (Gpd1l)
2. Arachidonyl-CoA + Glycerol 3-phosphate => Coenzyme A + LPA(20:4(5Z,8Z,11Z,14Z)/0:0); catalyst: Glycerol-3-phosphate acyltransferase 2, mitochondrial (Gpat2)
3. LPA(20:4(5Z,8Z,11Z,14Z)/0:0) + Oleoyl-CoA => Coenzyme A + PA(20:4(5Z,8Z,11Z,14Z)/18:1(9Z)); catalyst: 1-acylglycerol-3-phosphate O-acyltransferase 1
4. Transport: PA(20:4(5Z,8Z,11Z,14Z)/18:1(9Z)) [Mitochondrial Outer Membrane] => PA(20:4(5Z,8Z,11Z,14Z)/18:1(9Z)) [Mitochondrial Inner Membrane]
5. PA(20:4(5Z,8Z,11Z,14Z)/18:1(9Z)) + Cytidine triphosphate => CDP-DG(20:4(5Z,8Z,11Z,14Z)/18:1(9Z)) + Pyrophosphate; catalyst: Phosphatidate cytidylyltransferase (Cds2); EC 2.7.7.41
6. CDP-DG(20:4(5Z,8Z,11Z,14Z)/18:1(9Z)) + Glycerol 3-phosphate => Cytidine monophosphate + PGP(20:4(5Z,8Z,11Z,14Z)/18:1(9Z)); catalyst: CDP-diacylglycerol--glycerol-3-phosphate 3-phosphatidyltransferase (Pgs1); EC 2.7.8.5
7. Water + PGP(20:4(5Z,8Z,11Z,14Z)/18:1(9Z)) => Phosphate + PG(20:4(5Z,8Z,11Z,14Z)/18:1(9Z)); catalyst: Phosphatidylglycerophosphatase and protein-tyrosine phosphatase 1 (Ptpmt1)
8. PG(20:4(5Z,8Z,11Z,14Z)/18:1(9Z)) + CDP-DG(20:4(5Z,8Z,11Z,14Z)/22:5(4Z,7Z,10Z,13Z,16Z)) => Cytidine monophosphate + CL(20:4(5Z,8Z,11Z,14Z)/18:1(9Z)/20:4(5Z,8Z,11Z,14Z)/22:5(4Z,7Z,10Z,13Z,16Z)); catalyst: Cardiolipin synthase (CMP-forming) (Crls1)

Linked pathways
Glycolysis via Dihydroxyacetone phosphate

Proteins
Phosphatidate cytidylyltransferase (Cds2, G3V8W2); Phosphatidylglycerophosphatase and protein-tyrosine phosphatase 1 (Ptpmt1, G3V7B6); CDP-diacylglycerol--glycerol-3-phosphate 3-phosphatidyltransferase (Pgs1, D4A5W8); Cardiolipin synthase (CMP-forming) (Crls1, Q5U2V5); Glycerol-3-phosphate dehydrogenase [NAD(+)] (Gpd1l, D3ZAP9); Glycerol-3-phosphate acyltransferase 2, mitochondrial (Gpat2, D3ZI76); 1-acylglycerol-3-phosphate O-acyltransferase 1

Metabolites
Arachidonyl-CoA; CDP-DG(20:4(5Z,8Z,11Z,14Z)/18:1(9Z)); CDP-DG(20:4(5Z,8Z,11Z,14Z)/22:5(4Z,7Z,10Z,13Z,16Z)); CL(20:4(5Z,8Z,11Z,14Z)/18:1(9Z)/20:4(5Z,8Z,11Z,14Z)/22:5(4Z,7Z,10Z,13Z,16Z)); Coenzyme A; Cytidine monophosphate; Cytidine triphosphate; Dihydroxyacetone phosphate; Glycerol 3-phosphate; Hydrogen Ion; LPA(20:4(5Z,8Z,11Z,14Z)/0:0); NAD; NADH; Oleoyl-CoA; PA(20:4(5Z,8Z,11Z,14Z)/18:1(9Z)); PG(20:4(5Z,8Z,11Z,14Z)/18:1(9Z)); PGP(20:4(5Z,8Z,11Z,14Z)/18:1(9Z)); Phosphate; Pyrophosphate; Water